Pathway: Fatty acid metabolism - Salmonella bongori NCTC 12419
KEGG pathway sbg01212
Organism: Salmonella bongori NCTC 12419 (Prokaryotes > Bacteria > Enterobacteria > Salmonella)
Genes are placed on KEGG's reference pathway by orthology. The organism may not use every step.
Class: Pathway map

Fatty acid biosynthesis, elongation (module M00083, complete in this genome)
1) Acetyl-[acyl-carrier protein] + Malonyl-[acyl-carrier protein] => Acetoacetyl-[acp]. Acetyl-[acyl-carrier protein] + Malonyl-[acyl-carrier protein] <=> Acetoacetyl-[acp] + CO2 + Acyl-carrier protein (R04355, EC 2.3.1.179, 2.3.1.41). Catalysed by 3-oxoacyl-[acyl-carrier-protein] synthase I: fabB (SBG_2157), SBG_2722; 3-oxoacyl-[acyl-carrier-protein] synthase II: fabF (SBG_1035).
2) Acetoacetyl-[acp] => (3R)-3-Hydroxybutanoyl-[acyl-carrier protein]. (3R)-3-Hydroxybutanoyl-[acyl-carrier protein] + NADP+ <=> Acetoacetyl-[acp] + NADPH + H+ (R04533, EC 1.1.1.100). Catalysed by 3-oxoacyl-[acyl-carrier protein] reductase: fabG (SBG_1033).
3) (3R)-3-Hydroxybutanoyl-[acyl-carrier protein] => But-2-enoyl-[acyl-carrier protein]. (3R)-3-Hydroxybutanoyl-[acyl-carrier protein] <=> But-2-enoyl-[acyl-carrier protein] + H2O (R04428, EC 4.2.1.59). Catalysed by 3-hydroxyacyl-[acyl-carrier protein] dehydratase / trans-2-decenoyl-[acyl-carrier protein] isomerase: fabA (SBG_0868); 3-hydroxyacyl-[acyl-carrier-protein] dehydratase: fabZ (SBG_0218).
4) But-2-enoyl-[acyl-carrier protein] => Butyryl-[acp]. Butyryl-[acp] + NAD+ <=> But-2-enoyl-[acyl-carrier protein] + NADH + H+ (R04429, EC 1.3.1.9). Catalysed by enoyl-[acyl-carrier protein] reductase I: fabI (SBG_1562). Alternatively: Butyryl-[acp] + NADP+ <=> But-2-enoyl-[acyl-carrier protein] + NADPH + H+ (R04430, EC 1.3.1.10). Catalysed by enoyl-[acyl-carrier protein] reductase I: fabI.
5) Butyryl-[acp] + Malonyl-[acyl-carrier protein] => 3-Oxohexanoyl-[acp]. Butyryl-[acp] + Malonyl-[acyl-carrier protein] <=> 3-Oxohexanoyl-[acp] + CO2 + Acyl-carrier protein (R04952, EC 2.3.1.179, 2.3.1.41). Catalysed by 3-oxoacyl-[acyl-carrier-protein] synthase I: fabB, SBG_2722; 3-oxoacyl-[acyl-carrier-protein] synthase II: fabF.
6) 3-Oxohexanoyl-[acp] => (3R)-3-Hydroxyhexanoyl-[acyl-carrier protein]. (3R)-3-Hydroxyhexanoyl-[acyl-carrier protein] + NADP+ <=> 3-Oxohexanoyl-[acp] + NADPH + H+ (R04953, EC 1.1.1.100). Catalysed by 3-oxoacyl-[acyl-carrier protein] reductase: fabG.
7) (3R)-3-Hydroxyhexanoyl-[acyl-carrier protein] => trans-Hex-2-enoyl-[acp]. (3R)-3-Hydroxyhexanoyl-[acyl-carrier protein] <=> trans-Hex-2-enoyl-[acp] + H2O (R04954, EC 4.2.1.59). Catalysed by 3-hydroxyacyl-[acyl-carrier protein] dehydratase / trans-2-decenoyl-[acyl-carrier protein] isomerase: fabA; 3-hydroxyacyl-[acyl-carrier-protein] dehydratase: fabZ.
8) trans-Hex-2-enoyl-[acp] => Hexanoyl-[acp]. Hexanoyl-[acp] + NAD+ <=> trans-Hex-2-enoyl-[acp] + NADH + H+ (R04955, EC 1.3.1.9). Catalysed by enoyl-[acyl-carrier protein] reductase I: fabI. Alternatively: Hexanoyl-[acp] + NADP+ <=> trans-Hex-2-enoyl-[acp] + NADPH + H+ (R04956, EC 1.3.1.10). Catalysed by enoyl-[acyl-carrier protein] reductase I: fabI.
9) Hexanoyl-[acp] + Malonyl-[acyl-carrier protein] => 3-Oxooctanoyl-[acp]. Hexanoyl-[acp] + Malonyl-[acyl-carrier protein] <=> 3-Oxooctanoyl-[acp] + CO2 + Acyl-carrier protein (R04957, EC 2.3.1.179, 2.3.1.41). Catalysed by 3-oxoacyl-[acyl-carrier-protein] synthase I: fabB, SBG_2722; 3-oxoacyl-[acyl-carrier-protein] synthase II: fabF.
10) 3-Oxooctanoyl-[acp] => (3R)-3-Hydroxyoctanoyl-[acyl-carrier protein]. (3R)-3-Hydroxyoctanoyl-[acyl-carrier protein] + NADP+ <=> 3-Oxooctanoyl-[acp] + NADPH + H+ (R04536, EC 1.1.1.100). Catalysed by 3-oxoacyl-[acyl-carrier protein] reductase: fabG.
11) (3R)-3-Hydroxyoctanoyl-[acyl-carrier protein] => trans-Oct-2-enoyl-[acp]. (3R)-3-Hydroxyoctanoyl-[acyl-carrier protein] <=> trans-Oct-2-enoyl-[acp] + H2O (R04537, EC 4.2.1.59). Catalysed by 3-hydroxyacyl-[acyl-carrier protein] dehydratase / trans-2-decenoyl-[acyl-carrier protein] isomerase: fabA; 3-hydroxyacyl-[acyl-carrier-protein] dehydratase: fabZ.
12) trans-Oct-2-enoyl-[acp] => Octanoyl-[acp]. Octanoyl-[acp] + NAD+ <=> trans-Oct-2-enoyl-[acp] + NADH + H+ (R04958, EC 1.3.1.9). Catalysed by enoyl-[acyl-carrier protein] reductase I: fabI. Alternatively: Octanoyl-[acp] + NADP+ <=> trans-Oct-2-enoyl-[acp] + NADPH + H+ (R04959, EC 1.3.1.10). Catalysed by enoyl-[acyl-carrier protein] reductase I: fabI.
13) Octanoyl-[acp] + Malonyl-[acyl-carrier protein] => 3-Oxodecanoyl-[acp]. Octanoyl-[acp] + Malonyl-[acyl-carrier protein] <=> 3-Oxodecanoyl-[acp] + CO2 + Acyl-carrier protein (R04960, EC 2.3.1.179, 2.3.1.41). Catalysed by 3-oxoacyl-[acyl-carrier-protein] synthase I: fabB, SBG_2722; 3-oxoacyl-[acyl-carrier-protein] synthase II: fabF.
14) 3-Oxodecanoyl-[acp] => (3R)-3-Hydroxydecanoyl-[acyl-carrier protein]. (3R)-3-Hydroxydecanoyl-[acyl-carrier protein] + NADP+ <=> 3-Oxodecanoyl-[acp] + NADPH (R04534, EC 1.1.1.100). Catalysed by 3-oxoacyl-[acyl-carrier protein] reductase: fabG.
15) (3R)-3-Hydroxydecanoyl-[acyl-carrier protein] => trans-Dec-2-enoyl-[acp]. (3R)-3-Hydroxydecanoyl-[acyl-carrier protein] <=> trans-Dec-2-enoyl-[acp] + H2O (R04535, EC 4.2.1.59). Catalysed by 3-hydroxyacyl-[acyl-carrier protein] dehydratase / trans-2-decenoyl-[acyl-carrier protein] isomerase: fabA; 3-hydroxyacyl-[acyl-carrier-protein] dehydratase: fabZ.
16) trans-Dec-2-enoyl-[acp] => Decanoyl-[acp]. Decanoyl-[acp] + NAD+ <=> trans-Dec-2-enoyl-[acp] + NADH + H+ (R04961, EC 1.3.1.9). Catalysed by enoyl-[acyl-carrier protein] reductase I: fabI. Alternatively: Decanoyl-[acp] + NADP+ <=> trans-Dec-2-enoyl-[acp] + NADPH + H+ (R04962, EC 1.3.1.10). Catalysed by enoyl-[acyl-carrier protein] reductase I: fabI.
17) Decanoyl-[acp] + Malonyl-[acyl-carrier protein] => 3-Oxododecanoyl-[acp]. Decanoyl-[acp] + Malonyl-[acyl-carrier protein] <=> 3-Oxododecanoyl-[acp] + CO2 + Acyl-carrier protein (R04963, EC 2.3.1.179, 2.3.1.41). Catalysed by 3-oxoacyl-[acyl-carrier-protein] synthase I: fabB, SBG_2722; 3-oxoacyl-[acyl-carrier-protein] synthase II: fabF.
18) 3-Oxododecanoyl-[acp] => (3R)-3-Hydroxydodecanoyl-[acyl-carrier protein]. (3R)-3-Hydroxydodecanoyl-[acyl-carrier protein] + NADP+ <=> 3-Oxododecanoyl-[acp] + NADPH + H+ (R04964, EC 1.1.1.100). Catalysed by 3-oxoacyl-[acyl-carrier protein] reductase: fabG.
19) (3R)-3-Hydroxydodecanoyl-[acyl-carrier protein] => trans-Dodec-2-enoyl-[acp]. (3R)-3-Hydroxydodecanoyl-[acyl-carrier protein] <=> trans-Dodec-2-enoyl-[acp] + H2O (R04965, EC 4.2.1.59). Catalysed by 3-hydroxyacyl-[acyl-carrier protein] dehydratase / trans-2-decenoyl-[acyl-carrier protein] isomerase: fabA; 3-hydroxyacyl-[acyl-carrier-protein] dehydratase: fabZ.
20) trans-Dodec-2-enoyl-[acp] => Dodecanoyl-[acyl-carrier protein]. Dodecanoyl-[acyl-carrier protein] + NAD+ <=> trans-Dodec-2-enoyl-[acp] + NADH + H+ (R04724, EC 1.3.1.9). Catalysed by enoyl-[acyl-carrier protein] reductase I: fabI. Alternatively: Dodecanoyl-[acyl-carrier protein] + NADP+ <=> trans-Dodec-2-enoyl-[acp] + NADPH + H+ (R04725, EC 1.3.1.10). Catalysed by enoyl-[acyl-carrier protein] reductase I: fabI.
21) Dodecanoyl-[acyl-carrier protein] + Malonyl-[acyl-carrier protein] => 3-Oxotetradecanoyl-[acp]. Dodecanoyl-[acyl-carrier protein] + Malonyl-[acyl-carrier protein] <=> 3-Oxotetradecanoyl-[acp] + CO2 + Acyl-carrier protein (R04726, EC 2.3.1.179, 2.3.1.41). Catalysed by 3-oxoacyl-[acyl-carrier-protein] synthase I: fabB, SBG_2722; 3-oxoacyl-[acyl-carrier-protein] synthase II: fabF.
22) 3-Oxotetradecanoyl-[acp] => (3R)-3-Hydroxytetradecanoyl-[acyl-carrier protein]. (3R)-3-Hydroxytetradecanoyl-[acyl-carrier protein] + NADP+ <=> 3-Oxotetradecanoyl-[acp] + NADPH + H+ (R04566, EC 1.1.1.100). Catalysed by 3-oxoacyl-[acyl-carrier protein] reductase: fabG.
23) (3R)-3-Hydroxytetradecanoyl-[acyl-carrier protein] => trans-Tetradec-2-enoyl-[acp]. (3R)-3-Hydroxytetradecanoyl-[acyl-carrier protein] <=> trans-Tetradec-2-enoyl-[acp] + H2O (R04568, EC 4.2.1.59). Catalysed by 3-hydroxyacyl-[acyl-carrier protein] dehydratase / trans-2-decenoyl-[acyl-carrier protein] isomerase: fabA; 3-hydroxyacyl-[acyl-carrier-protein] dehydratase: fabZ.
24) trans-Tetradec-2-enoyl-[acp] => Tetradecanoyl-[acp]. Tetradecanoyl-[acp] + NAD+ <=> trans-Tetradec-2-enoyl-[acp] + NADH + H+ (R04966, EC 1.3.1.9). Catalysed by enoyl-[acyl-carrier protein] reductase I: fabI. Alternatively: Tetradecanoyl-[acp] + NADP+ <=> trans-Tetradec-2-enoyl-[acp] + NADPH + H+ (R04967, EC 1.3.1.10). Catalysed by enoyl-[acyl-carrier protein] reductase I: fabI.
25) Tetradecanoyl-[acp] + Malonyl-[acyl-carrier protein] => 3-Oxohexadecanoyl-[acp]. Tetradecanoyl-[acp] + Malonyl-[acyl-carrier protein] <=> 3-Oxohexadecanoyl-[acp] + CO2 + Acyl-carrier protein (R04968, EC 2.3.1.179, 2.3.1.41). Catalysed by 3-oxoacyl-[acyl-carrier-protein] synthase I: fabB, SBG_2722; 3-oxoacyl-[acyl-carrier-protein] synthase II: fabF.
26) 3-Oxohexadecanoyl-[acp] => (3R)-3-Hydroxypalmitoyl-[acyl-carrier protein]. (3R)-3-Hydroxypalmitoyl-[acyl-carrier protein] + NADP+ <=> 3-Oxohexadecanoyl-[acp] + NADPH + H+ (R04543, EC 1.1.1.100). Catalysed by 3-oxoacyl-[acyl-carrier protein] reductase: fabG.
27) (3R)-3-Hydroxypalmitoyl-[acyl-carrier protein] => trans-Hexadec-2-enoyl-[acp]. (3R)-3-Hydroxypalmitoyl-[acyl-carrier protein] <=> trans-Hexadec-2-enoyl-[acp] + H2O (R04544, EC 4.2.1.59). Catalysed by 3-hydroxyacyl-[acyl-carrier protein] dehydratase / trans-2-decenoyl-[acyl-carrier protein] isomerase: fabA; 3-hydroxyacyl-[acyl-carrier-protein] dehydratase: fabZ.
28) trans-Hexadec-2-enoyl-[acp] => Hexadecanoyl-[acp]. Hexadecanoyl-[acp] + NAD+ <=> trans-Hexadec-2-enoyl-[acp] + NADH + H+ (R04969, EC 1.3.1.9). Catalysed by enoyl-[acyl-carrier protein] reductase I: fabI. Alternatively: Hexadecanoyl-[acp] + NADP+ <=> trans-Hexadec-2-enoyl-[acp] + NADPH + H+ (R04970, EC 1.3.1.10). Catalysed by enoyl-[acyl-carrier protein] reductase I: fabI.

beta-Oxidation (module M00087, complete in this genome)
1) Palmitoyl-CoA => trans-Hexadec-2-enoyl-CoA. Palmitoyl-CoA + FAD <=> trans-Hexadec-2-enoyl-CoA + FADH2 (R01279, EC 1.3.99.-). Catalysed by acyl-CoA dehydrogenase: SBG_0252.
2) trans-Hexadec-2-enoyl-CoA <=> (S)-3-Hydroxyhexadecanoyl-CoA. (S)-3-Hydroxyhexadecanoyl-CoA <=> trans-Hexadec-2-enoyl-CoA + H2O (R04738, EC 4.2.1.17). Catalysed by 3-hydroxyacyl-CoA dehydrogenase / enoyl-CoA hydratase / 3-hydroxybutyryl-CoA epimerase: SBG_2167; 3-hydroxyacyl-CoA dehydrogenase / enoyl-CoA hydratase / 3-hydroxybutyryl-CoA epimerase / enoyl-CoA isomerase: fadB (SBG_3514).
3) (S)-3-Hydroxyhexadecanoyl-CoA <=> 3-Oxopalmitoyl-CoA. (S)-3-Hydroxyhexadecanoyl-CoA + NAD+ <=> 3-Oxopalmitoyl-CoA + NADH + H+ (R04737, EC 1.1.1.35). Catalysed by 3-hydroxyacyl-CoA dehydrogenase / enoyl-CoA hydratase / 3-hydroxybutyryl-CoA epimerase: SBG_2167; 3-hydroxyacyl-CoA dehydrogenase / enoyl-CoA hydratase / 3-hydroxybutyryl-CoA epimerase / enoyl-CoA isomerase: fadB.
4) 3-Oxopalmitoyl-CoA <=> Tetradecanoyl-CoA + Acetyl-CoA. Tetradecanoyl-CoA + Acetyl-CoA <=> CoA + 3-Oxopalmitoyl-CoA (R03991, EC 2.3.1.16). Catalysed by acetyl-CoA acyltransferase: SBG_2168, fadA (SBG_3513).
5) Tetradecanoyl-CoA => trans-Tetradec-2-enoyl-CoA. Tetradecanoyl-CoA + FAD <=> trans-Tetradec-2-enoyl-CoA + FADH2 (R03990, EC 1.3.99.-). Catalysed by acyl-CoA dehydrogenase: SBG_0252.
6) trans-Tetradec-2-enoyl-CoA <=> (S)-3-Hydroxytetradecanoyl-CoA. (S)-3-Hydroxytetradecanoyl-CoA <=> trans-Tetradec-2-enoyl-CoA + H2O (R04740, EC 4.2.1.17). Catalysed by 3-hydroxyacyl-CoA dehydrogenase / enoyl-CoA hydratase / 3-hydroxybutyryl-CoA epimerase: SBG_2167; 3-hydroxyacyl-CoA dehydrogenase / enoyl-CoA hydratase / 3-hydroxybutyryl-CoA epimerase / enoyl-CoA isomerase: fadB.
7) (S)-3-Hydroxytetradecanoyl-CoA <=> 3-Oxotetradecanoyl-CoA. (S)-3-Hydroxytetradecanoyl-CoA + NAD+ <=> 3-Oxotetradecanoyl-CoA + NADH (R04739, EC 1.1.1.35). Catalysed by 3-hydroxyacyl-CoA dehydrogenase / enoyl-CoA hydratase / 3-hydroxybutyryl-CoA epimerase: SBG_2167; 3-hydroxyacyl-CoA dehydrogenase / enoyl-CoA hydratase / 3-hydroxybutyryl-CoA epimerase / enoyl-CoA isomerase: fadB.
8) 3-Oxotetradecanoyl-CoA <=> Lauroyl-CoA + Acetyl-CoA. Lauroyl-CoA + Acetyl-CoA <=> CoA + 3-Oxotetradecanoyl-CoA (R03858, EC 2.3.1.16). Catalysed by acetyl-CoA acyltransferase: SBG_2168, fadA.
9) Lauroyl-CoA => 2-trans-Dodecenoyl-CoA. Lauroyl-CoA + FAD <=> 2-trans-Dodecenoyl-CoA + FADH2 (R03857, EC 1.3.99.-). Catalysed by acyl-CoA dehydrogenase: SBG_0252.
10) 2-trans-Dodecenoyl-CoA <=> (S)-3-Hydroxydodecanoyl-CoA. (S)-3-Hydroxydodecanoyl-CoA <=> 2-trans-Dodecenoyl-CoA + H2O (R04170, EC 4.2.1.17). Catalysed by 3-hydroxyacyl-CoA dehydrogenase / enoyl-CoA hydratase / 3-hydroxybutyryl-CoA epimerase: SBG_2167; 3-hydroxyacyl-CoA dehydrogenase / enoyl-CoA hydratase / 3-hydroxybutyryl-CoA epimerase / enoyl-CoA isomerase: fadB.
11) (S)-3-Hydroxydodecanoyl-CoA <=> 3-Oxododecanoyl-CoA. (S)-3-Hydroxydodecanoyl-CoA + NAD+ <=> 3-Oxododecanoyl-CoA + NADH + H+ (R04741, EC 1.1.1.35). Catalysed by 3-hydroxyacyl-CoA dehydrogenase / enoyl-CoA hydratase / 3-hydroxybutyryl-CoA epimerase: SBG_2167; 3-hydroxyacyl-CoA dehydrogenase / enoyl-CoA hydratase / 3-hydroxybutyryl-CoA epimerase / enoyl-CoA isomerase: fadB.
12) 3-Oxododecanoyl-CoA <=> Decanoyl-CoA + Acetyl-CoA. Decanoyl-CoA + Acetyl-CoA <=> CoA + 3-Oxododecanoyl-CoA (R04742, EC 2.3.1.16). Catalysed by acetyl-CoA acyltransferase: SBG_2168, fadA.
13) Decanoyl-CoA => trans-Dec-2-enoyl-CoA. Decanoyl-CoA + FAD <=> trans-Dec-2-enoyl-CoA + FADH2 (R04754, EC 1.3.99.-). Catalysed by acyl-CoA dehydrogenase: SBG_0252.
14) trans-Dec-2-enoyl-CoA <=> (S)-Hydroxydecanoyl-CoA. (S)-Hydroxydecanoyl-CoA <=> trans-Dec-2-enoyl-CoA + H2O (R04744, EC 4.2.1.17). Catalysed by 3-hydroxyacyl-CoA dehydrogenase / enoyl-CoA hydratase / 3-hydroxybutyryl-CoA epimerase: SBG_2167; 3-hydroxyacyl-CoA dehydrogenase / enoyl-CoA hydratase / 3-hydroxybutyryl-CoA epimerase / enoyl-CoA isomerase: fadB.
15) (S)-Hydroxydecanoyl-CoA <=> 3-Oxodecanoyl-CoA. Reaction R04743. No gene is listed for this step.
16) 3-Oxodecanoyl-CoA <=> Octanoyl-CoA + Acetyl-CoA. Octanoyl-CoA + Acetyl-CoA <=> CoA + 3-Oxodecanoyl-CoA (R03778, EC 2.3.1.16). Catalysed by acetyl-CoA acyltransferase: SBG_2168, fadA.
17) Octanoyl-CoA => trans-Oct-2-enoyl-CoA. Octanoyl-CoA + FAD <=> trans-Oct-2-enoyl-CoA + FADH2 (R03777, EC 1.3.99.-). Catalysed by acyl-CoA dehydrogenase: SBG_0252.
18) trans-Oct-2-enoyl-CoA <=> (S)-3-Hydroxyoctanoyl-CoA. (S)-3-Hydroxyoctanoyl-CoA <=> trans-Oct-2-enoyl-CoA + H2O (R04746, EC 4.2.1.17). Catalysed by 3-hydroxyacyl-CoA dehydrogenase / enoyl-CoA hydratase / 3-hydroxybutyryl-CoA epimerase: SBG_2167; 3-hydroxyacyl-CoA dehydrogenase / enoyl-CoA hydratase / 3-hydroxybutyryl-CoA epimerase / enoyl-CoA isomerase: fadB.
19) (S)-3-Hydroxyoctanoyl-CoA <=> 3-Oxooctanoyl-CoA. (S)-3-Hydroxyoctanoyl-CoA + NAD+ <=> 3-Oxooctanoyl-CoA + NADH + H+ (R04745, EC 1.1.1.35). Catalysed by 3-hydroxyacyl-CoA dehydrogenase / enoyl-CoA hydratase / 3-hydroxybutyryl-CoA epimerase: SBG_2167; 3-hydroxyacyl-CoA dehydrogenase / enoyl-CoA hydratase / 3-hydroxybutyryl-CoA epimerase / enoyl-CoA isomerase: fadB.
20) 3-Oxooctanoyl-CoA <=> Hexanoyl-CoA + Acetyl-CoA. Hexanoyl-CoA + Acetyl-CoA <=> CoA + 3-Oxooctanoyl-CoA (R04747, EC 2.3.1.16). Catalysed by acetyl-CoA acyltransferase: SBG_2168, fadA.
21) Hexanoyl-CoA => trans-Hex-2-enoyl-CoA. Hexanoyl-CoA + FAD <=> trans-Hex-2-enoyl-CoA + FADH2 (R04751, EC 1.3.99.-). Catalysed by acyl-CoA dehydrogenase: SBG_0252.
22) trans-Hex-2-enoyl-CoA <=> (S)-Hydroxyhexanoyl-CoA. (S)-Hydroxyhexanoyl-CoA <=> trans-Hex-2-enoyl-CoA + H2O (R04749, EC 4.2.1.17). Catalysed by 3-hydroxyacyl-CoA dehydrogenase / enoyl-CoA hydratase / 3-hydroxybutyryl-CoA epimerase: SBG_2167; 3-hydroxyacyl-CoA dehydrogenase / enoyl-CoA hydratase / 3-hydroxybutyryl-CoA epimerase / enoyl-CoA isomerase: fadB.
23) (S)-Hydroxyhexanoyl-CoA <=> 3-Oxohexanoyl-CoA. (S)-Hydroxyhexanoyl-CoA + NAD+ <=> 3-Oxohexanoyl-CoA + NADH + H+ (R04748, EC 1.1.1.35). Catalysed by 3-hydroxyacyl-CoA dehydrogenase / enoyl-CoA hydratase / 3-hydroxybutyryl-CoA epimerase: SBG_2167; 3-hydroxyacyl-CoA dehydrogenase / enoyl-CoA hydratase / 3-hydroxybutyryl-CoA epimerase / enoyl-CoA isomerase: fadB.
24) 3-Oxohexanoyl-CoA <=> Butanoyl-CoA + Acetyl-CoA. Acetyl-CoA + Butanoyl-CoA <=> CoA + 3-Oxohexanoyl-CoA (R01177, EC 2.3.1.16, 2.3.1.9). Catalysed by acetyl-CoA C-acetyltransferase: yqeF (SBG_2624); acetyl-CoA acyltransferase: SBG_2168, fadA.
25) Butanoyl-CoA <=> Crotonoyl-CoA. Butanoyl-CoA + FAD <=> FADH2 + Crotonoyl-CoA (R01175, EC 1.3.99.-). Catalysed by acyl-CoA dehydrogenase: SBG_0252.
26) Crotonoyl-CoA <=> (S)-3-Hydroxybutanoyl-CoA. (S)-3-Hydroxybutanoyl-CoA <=> Crotonoyl-CoA + H2O (R03026, EC 4.2.1.17). Catalysed by 3-hydroxyacyl-CoA dehydrogenase / enoyl-CoA hydratase / 3-hydroxybutyryl-CoA epimerase: SBG_2167; 3-hydroxyacyl-CoA dehydrogenase / enoyl-CoA hydratase / 3-hydroxybutyryl-CoA epimerase / enoyl-CoA isomerase: fadB.
27) (S)-3-Hydroxybutanoyl-CoA <=> Acetoacetyl-CoA. (S)-3-Hydroxybutanoyl-CoA + NAD+ <=> Acetoacetyl-CoA + NADH + H+ (R01975, EC 1.1.1.35). Catalysed by 3-hydroxyacyl-CoA dehydrogenase / enoyl-CoA hydratase / 3-hydroxybutyryl-CoA epimerase: SBG_2167; 3-hydroxyacyl-CoA dehydrogenase / enoyl-CoA hydratase / 3-hydroxybutyryl-CoA epimerase / enoyl-CoA isomerase: fadB.
28) Acetoacetyl-CoA <=> Acetyl-CoA. 2 Acetyl-CoA <=> CoA + Acetoacetyl-CoA (R00238, EC 2.3.1.16, 2.3.1.9). Catalysed by acetyl-CoA C-acetyltransferase: yqeF; acetyl-CoA acyltransferase: SBG_2168, fadA.

Fatty acid biosynthesis, initiation (module M00082, partly present)
1) Acetyl-CoA => Malonyl-CoA. ATP + Acetyl-CoA + HCO3- <=> ADP + Orthophosphate + Malonyl-CoA (R00742, EC 6.4.1.2). Catalysed by acetyl-CoA carboxylase, biotin carboxylase subunit: accC (SBG_2997); acetyl-CoA carboxylase carboxyl transferase subunit alpha: accA (SBG_0223); acetyl-CoA carboxylase carboxyl transferase subunit beta: accD (SBG_2148).
2) Malonyl-CoA => Malonyl-[acyl-carrier protein]. Malonyl-CoA + Acyl-carrier protein <=> CoA + Malonyl-[acyl-carrier protein] (R01626, EC 2.3.1.39). Catalysed by [acyl-carrier-protein] S-malonyltransferase: fabD (SBG_1032).
3) From the substrate of step 1: Acetyl-CoA => Acetyl-[acyl-carrier protein]. Reaction R01624. No gene is listed for this step.
4) Acetyl-[acyl-carrier protein] + Malonyl-[acyl-carrier protein] => Acetoacetyl-[acp]. Reaction R04355 (fabB, SBG_2722, fabF), as in step 1 of module M00083.
Alternative to steps 3-4: Acetyl-CoA + Malonyl-[acyl-carrier protein] => Acetoacetyl-[acp]. Acetyl-CoA + Malonyl-[acyl-carrier protein] <=> Acetoacetyl-[acp] + CoA + CO2 (R10707, EC 2.3.1.180). Catalysed by 3-oxoacyl-[acyl-carrier-protein] synthase III: fabH (SBG_1031).

Further reactions
Hexadecanoic acid => Palmitoyl-CoA. ATP + Hexadecanoic acid + CoA <=> AMP + Palmitoyl-CoA + Diphosphate (R01280, EC 6.2.1.3). Catalysed by long-chain-fatty-acid---CoA ligase: fadD (SBG_1675).
Hexadecanoyl-[acp] => 3-Oxostearoyl-[acp]. Hexadecanoyl-[acp] + Malonyl-[acyl-carrier protein] <=> 3-Oxostearoyl-[acp] + Acyl-carrier protein + CO2 (R07762, EC 2.3.1.179, 2.3.1.41). Catalysed by 3-oxoacyl-[acyl-carrier-protein] synthase I: fabB, SBG_2722; 3-oxoacyl-[acyl-carrier-protein] synthase II: fabF.
3-Oxostearoyl-[acp] => (3R)-3-Hydroxyoctadecanoyl-[acyl-carrier protein]. 3-Oxostearoyl-[acp] + NADPH + H+ <=> (3R)-3-Hydroxyoctadecanoyl-[acyl-carrier protein] + NADP+ (R07763, EC 1.1.1.100). Catalysed by 3-oxoacyl-[acyl-carrier protein] reductase: fabG.
(3R)-3-Hydroxyoctadecanoyl-[acyl-carrier protein] => (2E)-Octadecenoyl-[acp]. (3R)-3-Hydroxyoctadecanoyl-[acyl-carrier protein] <=> (2E)-Octadecenoyl-[acp] + H2O (R07764, EC 2.3.1.-, 4.2.1.-). Catalysed by 3-hydroxyacyl-[acyl-carrier-protein] dehydratase: fabZ.
(2E)-Octadecenoyl-[acp] => Octadecanoyl-[acyl-carrier protein]. (2E)-Octadecenoyl-[acp] + NADH + H+ <=> Octadecanoyl-[acyl-carrier protein] + NAD+ (R07765, EC 1.3.1.9). Catalysed by enoyl-[acyl-carrier protein] reductase I: fabI.

Modules complete in this genome
beta-Oxidation, acyl-CoA synthesis (M00086)
Fatty acid biosynthesis, elongation (M00083)
beta-Oxidation (M00087)
